A KEGG organism pathway
Organism: Mariniblastus fucicola (Prokaryotes > Bacteria > Planctomycetota > Mariniblastus) (part 1 of 2)
The steps and any description are KEGG's general ones. This genome's genes are matched to them by orthology.

## Reaction sequence 1
(1) beta-D-Glucose 6-phosphate <=> D-Glucono-1,5-lactone 6-phosphate. beta-D-Glucose 6-phosphate + NADP+ <=> D-Glucono-1,5-lactone 6-phosphate + NADPH + H+ (R02736, EC 1.1.1.363, 1.1.1.49). Catalysed by glucose-6-phosphate 1-dehydrogenase: zwf (MFFC18_16240). Alternatively: beta-D-Glucose 6-phosphate + NAD+ <=> D-Glucono-1,5-lactone 6-phosphate + NADH + H+ (R10907, EC 1.1.1.363). Catalysed by glucose-6-phosphate 1-dehydrogenase: zwf.
(2) D-Glucono-1,5-lactone 6-phosphate <=> 6-Phospho-D-gluconate. D-Glucono-1,5-lactone 6-phosphate + H2O <=> 6-Phospho-D-gluconate (R02035, EC 3.1.1.31). Catalysed by 6-phosphogluconolactonase: pgl_2 (MFFC18_07670); 6-phosphogluconolactonase: pgl_1 (MFFC18_05050).
(3) 6-Phospho-D-gluconate <=> D-Ribulose 5-phosphate. 6-Phospho-D-gluconate + NADP+ <=> D-Ribulose 5-phosphate + CO2 + NADPH + H+ (R01528, EC 1.1.1.44). Catalysed by 6-phosphogluconate dehydrogenase: gndA (MFFC18_16220). Alternatively: 6-Phospho-D-gluconate + NAD+ <=> D-Ribulose 5-phosphate + CO2 + NADH + H+ (R10221, EC 1.1.1.343). Catalysed by 6-phosphogluconate dehydrogenase: gndA.
(4) D-Ribulose 5-phosphate <=> D-Xylulose 5-phosphate (R01529, EC 5.1.3.1). Catalysed by ribulose-phosphate 3-epimerase: rpe (MFFC18_15280).
(5) From the product of step 3: D-Ribulose 5-phosphate <=> D-Ribose 5-phosphate. D-Ribose 5-phosphate <=> D-Ribulose 5-phosphate (R01056, EC 5.3.1.6). Catalysed by ribose 5-phosphate isomerase B: ywlF (MFFC18_30750).
(6) D-Ribose 5-phosphate + D-Xylulose 5-phosphate <=> Sedoheptulose 7-phosphate + D-Glyceraldehyde 3-phosphate. Sedoheptulose 7-phosphate + D-Glyceraldehyde 3-phosphate <=> D-Ribose 5-phosphate + D-Xylulose 5-phosphate (R01641, EC 2.2.1.1). Catalysed by transketolase: tkt (MFFC18_22660).
(7) Sedoheptulose 7-phosphate + D-Glyceraldehyde 3-phosphate <=> D-Erythrose 4-phosphate + D-Fructose 6-phosphate (R08575, EC 2.2.1.2). Catalysed by transaldolase: talB (MFFC18_10740).
(8) D-Erythrose 4-phosphate + D-Xylulose 5-phosphate <=> D-Fructose 6-phosphate + D-Glyceraldehyde 3-phosphate. D-Fructose 6-phosphate + D-Glyceraldehyde 3-phosphate <=> D-Erythrose 4-phosphate + D-Xylulose 5-phosphate (R01067, EC 2.2.1.1). Catalysed by transketolase: tkt.
(9) D-Fructose 6-phosphate <=> alpha-D-Glucose 6-phosphate. alpha-D-Glucose 6-phosphate <=> D-Fructose 6-phosphate (R13199, EC 5.3.1.9). Catalysed by glucose-6-phosphate isomerase: pgi (MFFC18_50060).
(10) alpha-D-Glucose 6-phosphate <=> beta-D-Glucose 6-phosphate (R02739, EC 5.3.1.9). Catalysed by glucose-6-phosphate isomerase: pgi.

## Reaction sequence 2
(1) Sulfate <=> Adenylyl sulfate. ATP + Sulfate <=> Diphosphate + Adenylyl sulfate (R00529, EC 2.7.7.4). Catalysed by bifunctional enzyme CysN/CysC: cysNC (MFFC18_01040); sulfate adenylyltransferase subunit 2: cysD (MFFC18_01050).
(2) Adenylyl sulfate <=> 3'-Phosphoadenylyl sulfate. ATP + Adenylyl sulfate <=> ADP + 3'-Phosphoadenylyl sulfate (R00509, EC 2.7.1.25). Catalysed by adenylylsulfate kinase: cysC (MFFC18_15650); bifunctional enzyme CysN/CysC: cysNC.
(3) 3'-Phosphoadenylyl sulfate <=> Sulfite. Thioredoxin + 3'-Phosphoadenylyl sulfate <=> Thioredoxin disulfide + Sulfite + Adenosine 3',5'-bisphosphate (R02021, EC 1.8.4.8). Catalysed by phosphoadenosine phosphosulfate reductase: cysH (MFFC18_44000).
(4) Sulfite <=> Hydrogen sulfide. Hydrogen sulfide + 6 Oxidized ferredoxin + 3 H2O <=> Sulfite + 6 Reduced ferredoxin + 6 H+ (R00859, EC 1.8.7.1). Catalysed by sulfite reductase (ferredoxin): cysI (MFFC18_43990).

## Reaction sequence 3
(1) Phosphoenolpyruvate + CO2 <=> Oxaloacetate. Orthophosphate + Oxaloacetate <=> H2O + Phosphoenolpyruvate + CO2 (R00345, EC 4.1.1.31). Catalysed by phosphoenolpyruvate carboxylase: ppc (MFFC18_35080).
(2) Oxaloacetate <=> (S)-Malate. (S)-Malate + NAD+ <=> Oxaloacetate + NADH + H+ (R00342, EC 1.1.1.37). Catalysed by malate dehydrogenase: mdh (MFFC18_44480).

## Reaction sequence 4 (genes listed for only part of it)
(1) Acetyl-CoA <=> Pyruvate. 2 Reduced ferredoxin + Acetyl-CoA + CO2 + 2 H+ <=> 2 Oxidized ferredoxin + Pyruvate + CoA (R01196, EC 1.2.7.11). Catalysed by 2-oxoglutarate/2-oxoacid ferredoxin oxidoreductase subunit alpha: korA (MFFC18_36060); 2-oxoglutarate/2-oxoacid ferredoxin oxidoreductase subunit beta: korB (MFFC18_36070).
(2) Pyruvate <=> Phosphoenolpyruvate. ATP + Pyruvate + Orthophosphate <=> AMP + Phosphoenolpyruvate + Diphosphate (R00206, EC 2.7.9.1). Catalysed by pyruvate, orthophosphate dikinase: ppdK (MFFC18_06910).
(3) Phosphoenolpyruvate <=> Oxaloacetate. Reaction R00345 (ppc), as in step 1 of reaction sequence 3.
(4) Oxaloacetate <=> (S)-Malate. Reaction R00342 (mdh), as in step 2 of reaction sequence 3.
(5) (S)-Malate <=> Fumarate. (S)-Malate <=> Fumarate + H2O (R01082, EC 4.2.1.2). Catalysed by fumarate hydratase, class II: fumC (MFFC18_13770).
(6) Fumarate <=> Succinate. Quinone + Succinate <=> Hydroquinone + Fumarate (R02164, EC 1.3.5.1). Catalysed by succinate dehydrogenase flavoprotein subunit: frdA (MFFC18_07290); succinate dehydrogenase iron-sulfur subunit: frdB (MFFC18_07280); succinate dehydrogenase cytochrome b subunit: MFFC18_07300.
(7) Succinate <=> Succinyl-CoA. ATP + Succinate + CoA <=> ADP + Orthophosphate + Succinyl-CoA (R00405, EC 6.2.1.5). Catalysed by succinyl-CoA synthetase alpha subunit: sucD (MFFC18_11470); succinyl-CoA synthetase beta subunit: sucC (MFFC18_11480).
(8) Succinyl-CoA <=> 2-Oxoglutarate. 2 Reduced ferredoxin + Succinyl-CoA + CO2 + 2 H+ <=> 2 Oxidized ferredoxin + 2-Oxoglutarate + CoA (R01197, EC 1.2.7.11, 1.2.7.3). Catalysed by 2-oxoglutarate/2-oxoacid ferredoxin oxidoreductase subunit alpha: korA; 2-oxoglutarate/2-oxoacid ferredoxin oxidoreductase subunit beta: korB.
(9) 2-Oxoglutarate <=> Isocitrate. Isocitrate + NADP+ <=> 2-Oxoglutarate + CO2 + NADPH + H+ (R00267, EC 1.1.1.42). Catalysed by isocitrate dehydrogenase: icd (MFFC18_51230).
(10) Isocitrate <=> cis-Aconitate. Isocitrate <=> cis-Aconitate + H2O (R01900, EC 4.2.1.3). Catalysed by aconitate hydratase: acn (MFFC18_25360).
(11) cis-Aconitate <=> Citrate. Citrate <=> cis-Aconitate + H2O (R01325, EC 4.2.1.3). Catalysed by aconitate hydratase: acn.
(12) Citrate <=> (3S)-Citryl-CoA. Reaction R01322. No gene is listed for this step.
(13) (3S)-Citryl-CoA <=> Oxaloacetate + Acetyl-CoA. Reaction R00354. No gene is listed for this step.

## Reaction sequence 5 (genes listed for only part of it)
(1) CO2 + D-Ribulose 1,5-bisphosphate <=> 3-Phospho-D-glycerate. Reaction R00024. No gene is listed for this step.
(2) 3-Phospho-D-glycerate <=> 3-Phospho-D-glyceroyl phosphate. ATP + 3-Phospho-D-glycerate <=> ADP + 3-Phospho-D-glyceroyl phosphate (R01512, EC 2.7.2.3). Catalysed by phosphoglycerate kinase: pgk (MFFC18_05660).
(3) 3-Phospho-D-glyceroyl phosphate <=> D-Glyceraldehyde 3-phosphate. D-Glyceraldehyde 3-phosphate + Orthophosphate + NAD+ <=> 3-Phospho-D-glyceroyl phosphate + NADH + H+ (R01061, EC 1.2.1.12). Catalysed by glyceraldehyde 3-phosphate dehydrogenase (phosphorylating): gapA (MFFC18_29730).
(4) D-Glyceraldehyde 3-phosphate <=> Glycerone phosphate (R01015, EC 5.3.1.1). Catalysed by triosephosphate isomerase (TIM): MFFC18_43770.
(5) D-Glyceraldehyde 3-phosphate + Glycerone phosphate <=> D-Fructose 1,6-bisphosphate. D-Fructose 1,6-bisphosphate <=> Glycerone phosphate + D-Glyceraldehyde 3-phosphate (R01068, EC 4.1.2.13). Catalysed by fructose-bisphosphate aldolase, class II: fbaA (MFFC18_46680).
(6) D-Fructose 1,6-bisphosphate <=> D-Fructose 6-phosphate. Reaction R00762. No gene is listed for this step.
(7) D-Fructose 6-phosphate + D-Glyceraldehyde 3-phosphate <=> D-Erythrose 4-phosphate + D-Xylulose 5-phosphate. Reaction R01067 (tkt), as in step 8 of reaction sequence 1.
(8) D-Erythrose 4-phosphate + Glycerone phosphate <=> Sedoheptulose 1,7-bisphosphate. Sedoheptulose 1,7-bisphosphate <=> Glycerone phosphate + D-Erythrose 4-phosphate (R01829, EC 4.1.2.13). Catalysed by fructose-bisphosphate aldolase, class II: fbaA.
(9) From the product of step 7: D-Erythrose 4-phosphate + D-Fructose 6-phosphate <=> Sedoheptulose 7-phosphate + D-Glyceraldehyde 3-phosphate. Reaction R08575 (talB), as in step 7 of reaction sequence 1.
(10) From the product of step 8: Sedoheptulose 1,7-bisphosphate <=> Sedoheptulose 7-phosphate. Reaction R01845. No gene is listed for this step.
(11) Sedoheptulose 7-phosphate + D-Glyceraldehyde 3-phosphate <=> D-Ribose 5-phosphate + D-Xylulose 5-phosphate. Reaction R01641 (tkt), as in step 6 of reaction sequence 1.
(12) D-Ribose 5-phosphate <=> D-Ribulose 5-phosphate. Reaction R01056 (ywlF), as in step 5 of reaction sequence 1.
(13) From the product of step 11: D-Xylulose 5-phosphate <=> D-Ribulose 5-phosphate. Reaction R01529 (rpe), as in step 4 of reaction sequence 1.
(14) D-Ribulose 5-phosphate <=> D-Ribulose 1,5-bisphosphate. Reaction R01523. No gene is listed for this step.

## Reaction sequence 6 (genes listed for only part of it)
(1) Glycine <=> L-Serine. 5,10-Methylenetetrahydrofolate + Glycine + H2O <=> Tetrahydrofolate + L-Serine (R00945, EC 2.1.2.1). Catalysed by glycine hydroxymethyltransferase: glyA (MFFC18_00280).
(2) L-Serine <=> Hydroxypyruvate. Reaction R00588. No gene is listed for this step.
(3) Hydroxypyruvate <=> D-Glycerate. D-Glycerate + NAD+ <=> Hydroxypyruvate + NADH + H+ (R01388, EC 1.1.1.29). Catalysed by glycerate dehydrogenase: hprA (MFFC18_19750).
(4) D-Glycerate <=> 2-Phospho-D-glycerate. D-Glycerate + ATP <=> 2-Phospho-D-glycerate + ADP (R08572, EC 2.7.1.165). Catalysed by glycerate 2-kinase: ttuD (MFFC18_16520).
(5) 2-Phospho-D-glycerate <=> Phosphoenolpyruvate. 2-Phospho-D-glycerate <=> Phosphoenolpyruvate + H2O (R00658, EC 4.2.1.11). Catalysed by enolase 1/2/3: eno (MFFC18_27570).
(6) Phosphoenolpyruvate <=> Oxaloacetate. Reaction R00345 (ppc), as in step 1 of reaction sequence 3.
(7) Oxaloacetate <=> (S)-Malate. Reaction R00342 (mdh), as in step 2 of reaction sequence 3.
(8) (S)-Malate <=> L-Malyl-CoA. Reaction R01256. No gene is listed for this step.
(9) L-Malyl-CoA <=> Glyoxylate. Reaction R00473. No gene is listed for this step.
(10) Glyoxylate <=> Glycine. Reaction R00588. No gene is listed for this step.

## Reaction sequence 7 (genes listed for only part of it)
(1) Oxaloacetate + Propanoyl-CoA <=> 2-Methylcitrate. 2-Methylcitrate + CoA <=> Propanoyl-CoA + Oxaloacetate + H2O (R00931, EC 2.3.3.5). Catalysed by 2-methylcitrate synthase: prpC (MFFC18_09460).
(2) 2-Methylcitrate <=> 2-Methyl-trans-aconitate. Reaction R11263. No gene is listed for this step.
(3) 2-Methyl-trans-aconitate <=> (Z)-But-2-ene-1,2,3-tricarboxylate. Reaction R11264. No gene is listed for this step.
  Alternative to steps 2-3: 2-Methylcitrate <=> (Z)-But-2-ene-1,2,3-tricarboxylate. 2-Methylcitrate <=> (Z)-But-2-ene-1,2,3-tricarboxylate + H2O (R04424, EC 4.2.1.79). Catalysed by 2-methylcitrate dehydratase: prpD (MFFC18_12540).
(4) (Z)-But-2-ene-1,2,3-tricarboxylate <=> (2S,3R)-3-Hydroxybutane-1,2,3-tricarboxylate. (2S,3R)-3-Hydroxybutane-1,2,3-tricarboxylate <=> (Z)-But-2-ene-1,2,3-tricarboxylate + H2O (R04425, EC 4.2.1.99). Catalysed by aconitate hydratase A / 2-methylisocitrate dehydratase: acn.
(5) (2S,3R)-3-Hydroxybutane-1,2,3-tricarboxylate <=> Succinate. Reaction R00409. No gene is listed for this step.
(6) Succinate <=> Fumarate. Reaction R02164 (frdA, frdB, MFFC18_07300), as in step 6 of reaction sequence 4.
(7) Fumarate <=> (S)-Malate. Reaction R01082 (fumC), as in step 5 of reaction sequence 4.
(8) (S)-Malate <=> Oxaloacetate. Reaction R00342 (mdh), as in step 2 of reaction sequence 3.

## Reaction sequence 8 (genes listed for only part of it)
(1) D-Galacturonate <=> D-Tagaturonate (R01983, EC 5.3.1.12). Catalysed by glucuronate isomerase: uxaC (MFFC18_29880).
(2) D-Tagaturonate <=> D-Altronate. Reaction R02555. No gene is listed for this step.
(3) D-Altronate <=> 2-Dehydro-3-deoxy-D-gluconate. D-Altronate <=> 2-Dehydro-3-deoxy-D-gluconate + H2O (R01540, EC 4.2.1.7). Catalysed by altronate hydrolase: uxaA (MFFC18_47860).
(4) 2-Dehydro-3-deoxy-D-gluconate <=> 2-Dehydro-3-deoxy-6-phospho-D-gluconate. ATP + 2-Dehydro-3-deoxy-D-gluconate <=> ADP + 2-Dehydro-3-deoxy-6-phospho-D-gluconate (R01541, EC 2.7.1.45). Catalysed by 2-dehydro-3-deoxygluconokinase: kdgK_1 (MFFC18_05440).
(5) 2-Dehydro-3-deoxy-6-phospho-D-gluconate <=> Pyruvate + D-Glyceraldehyde 3-phosphate. 2-Dehydro-3-deoxy-6-phospho-D-gluconate <=> D-Glyceraldehyde 3-phosphate + Pyruvate (R05605, EC 4.1.2.14). Catalysed by 2-dehydro-3-deoxyphosphogluconate aldolase / (4S)-4-hydroxy-2-oxoglutarate aldolase: eda (MFFC18_48350).

## Further reactions
  Acetyl-CoA <=> Malonyl-CoA. ATP + Acetyl-CoA + HCO3- <=> ADP + Orthophosphate + Malonyl-CoA (R00742, EC 6.4.1.2). Catalysed by acetyl-CoA carboxylase, biotin carboxylase subunit: accC (MFFC18_31270); acetyl-CoA carboxylase carboxyl transferase subunit alpha: accA (MFFC18_41950); acetyl-CoA carboxylase carboxyl transferase subunit beta: accD (MFFC18_13300); acetyl-CoA carboxylase biotin carboxyl carrier protein: accB (MFFC18_31260).
  3-Hydroxypropionyl-CoA <=> Propenoyl-CoA. 3-Hydroxypropionyl-CoA <=> Propenoyl-CoA + H2O (R03045, EC 4.2.1.17). Catalysed by 3-hydroxyacyl-CoA dehydrogenase / enoyl-CoA hydratase / 3-hydroxybutyryl-CoA epimerase: fadB_1 (MFFC18_04800).
  Propenoyl-CoA <=> Propanoyl-CoA. Propanoyl-CoA + NADP+ <=> Propenoyl-CoA + NADPH + H+ (R00919, EC 1.3.1.-). Catalysed by acrylyl-CoA reductase (NADPH): acuI (MFFC18_41730).
  (S)-Methylmalonyl-CoA <=> (R)-Methylmalonyl-CoA. (R)-Methylmalonyl-CoA <=> (S)-Methylmalonyl-CoA (R02765, EC 5.1.99.1). Catalysed by methylmalonyl-CoA/ethylmalonyl-CoA epimerase: MFFC18_42720.
  Crotonoyl-CoA <=> (S)-3-Hydroxybutanoyl-CoA. (S)-3-Hydroxybutanoyl-CoA <=> Crotonoyl-CoA + H2O (R03026, EC 4.2.1.17). Catalysed by 3-hydroxyacyl-CoA dehydrogenase / enoyl-CoA hydratase / 3-hydroxybutyryl-CoA epimerase: fadB_1.
  (S)-3-Hydroxybutanoyl-CoA <=> Acetoacetyl-CoA. (S)-3-Hydroxybutanoyl-CoA + NAD+ <=> Acetoacetyl-CoA + NADH + H+ (R01975, EC 1.1.1.35). Catalysed by 3-hydroxyacyl-CoA dehydrogenase / enoyl-CoA hydratase / 3-hydroxybutyryl-CoA epimerase: fadB_1.
  Acetoacetyl-CoA <=> Acetyl-CoA. 2 Acetyl-CoA <=> CoA + Acetoacetyl-CoA (R00238, EC 2.3.1.9). Catalysed by acetyl-CoA C-acetyltransferase: thlA (MFFC18_10900).
  2-Hydroxymuconate semialdehyde <=> 2-Hydroxymuconate. 2-Hydroxymuconate semialdehyde + NAD+ + H2O <=> 2-Hydroxymuconate + NADH + H+ (R02762, EC 1.2.1.85). Catalysed by aminomuconate-semialdehyde/2-hydroxymuconate-6-semialdehyde dehydrogenase: amnC_2 (MFFC18_36440).
  2-Hydroxy-5-methyl-cis,cis-muconic semialdehyde <=> 2-Hydroxy-5-methyl-cis,cis-muconate. 2-Hydroxy-5-methyl-cis,cis-muconic semialdehyde + NAD+ + H2O <=> 2-Hydroxy-5-methyl-cis,cis-muconate + NADH + H+ (R05353, EC 1.2.1.85). Catalysed by aminomuconate-semialdehyde/2-hydroxymuconate-6-semialdehyde dehydrogenase: amnC_2.
  (R)-3-Hydroxybutanoyl-CoA <=> Crotonoyl-CoA. (R)-3-Hydroxybutanoyl-CoA <=> Crotonoyl-CoA + H2O (R03027, EC 4.2.1.55). Catalysed by 3-hydroxybutyryl-CoA dehydratase: paaZ (MFFC18_17060).
  (2S)-Ethylmalonyl-CoA <=> (2R)-Ethylmalonyl-CoA (R09979, EC 5.1.99.1). Catalysed by methylmalonyl-CoA/ethylmalonyl-CoA epimerase: MFFC18_42720.
  Oxaloacetate + Acetyl-CoA <=> Citrate. Citrate + CoA <=> Acetyl-CoA + H2O + Oxaloacetate (R00351, EC 2.3.3.1, 2.3.3.5). Catalysed by citrate synthase: gltA2 (MFFC18_31680); 2-methylcitrate synthase: prpC.
  Isocitrate <=> Oxalosuccinate. Isocitrate + NADP+ <=> Oxalosuccinate + NADPH + H+ (R01899, EC 1.1.1.42). Catalysed by isocitrate dehydrogenase: icd.
  Oxalosuccinate <=> 2-Oxoglutarate. Oxalosuccinate <=> 2-Oxoglutarate + CO2 (R00268, EC 1.1.1.42). Catalysed by isocitrate dehydrogenase: icd.
  2-Oxoglutarate <=> L-Glutamate. L-Glutamate + NADP+ + H2O <=> 2-Oxoglutarate + Ammonia + NADPH + H+ (R00248, EC 1.4.1.13, 1.4.1.3, 1.4.1.4). Catalysed by glutamate dehydrogenase (NAD(P)+): gdhA_1 (MFFC18_11350); glutamate dehydrogenase (NADP+): gdhA_2 (MFFC18_19740); glutamate synthase (NADPH) large chain: gltB_2 (MFFC18_22780); glutamate synthase (NADPH) small chain: gltB_1 (MFFC18_22770).
  5-Oxopentanoate <=> Glutarate. 5-Oxopentanoate + NAD+ + H2O <=> Glutarate + NADH + H+ (R02401, EC 1.2.1.20). Catalysed by succinate-semialdehyde dehydrogenase / glutarate-semialdehyde dehydrogenase: gabD1 (MFFC18_29800).
  L-2-Aminoadipate 6-semialdehyde <=> L-2-Aminoadipate (R13037). Catalysed by L-aminoadipate-semialdehyde dehydrogenase: iolA (MFFC18_00440).
  trans-Cinnamate <=> cis-3-(3-Carboxyethenyl)-3,5-cyclohexadiene-1,2-diol. trans-Cinnamate + Oxygen + NADH + H+ <=> cis-3-(3-Carboxyethenyl)-3,5-cyclohexadiene-1,2-diol + NAD+ (R06783, EC 1.14.12.19). Catalysed by 3-phenylpropionate/trans-cinnamate dioxygenase ferredoxin component: ndoA (MFFC18_29650).
  Phenylacetic acid <=> Phenylacetyl-CoA. ATP + Phenylacetic acid + CoA <=> AMP + Diphosphate + Phenylacetyl-CoA (R02539, EC 6.2.1.30). Catalysed by phenylacetate-CoA ligase: paaK (MFFC18_40310).
  5-Carboxy-2-pentenoyl-CoA <=> (3S)-3-Hydroxyadipyl-CoA. 5-Carboxy-2-pentenoyl-CoA + H2O <=> (3S)-3-Hydroxyadipyl-CoA (R06942, EC 4.2.1.17). Catalysed by 3-hydroxyacyl-CoA dehydrogenase / enoyl-CoA hydratase / 3-hydroxybutyryl-CoA epimerase: fadB_1.
  (3S)-3-Hydroxyadipyl-CoA <=> 3-Oxoadipyl-CoA. (3S)-3-Hydroxyadipyl-CoA + NAD+ <=> 3-Oxoadipyl-CoA + NADH + H+ (R06941, EC 1.1.1.35). Catalysed by 3-hydroxyacyl-CoA dehydrogenase / enoyl-CoA hydratase / 3-hydroxybutyryl-CoA epimerase: fadB_1.
  CO2 <=> Formylmethanofuran. Formylmethanofuran + 2 Oxidized ferredoxin + H2O <=> Methanofuran + 2 Reduced ferredoxin + CO2 + 2 H+ (R03015, EC 1.2.7.12). Catalysed by formylmethanofuran dehydrogenase subunit A: fhcA (MFFC18_37520); formylmethanofuran dehydrogenase subunit B: MFFC18_40370; formylmethanofuran dehydrogenase subunit C: fhcC (MFFC18_15670).
  Formylmethanofuran <=> 5-Formyl-5,6,7,8-tetrahydromethanopterin. Formylmethanofuran + 5,6,7,8-Tetrahydromethanopterin <=> Methanofuran + 5-Formyl-5,6,7,8-tetrahydromethanopterin (R03390, EC 2.3.1.101). Catalysed by formylmethanofuran--tetrahydromethanopterin N-formyltransferase: fhcD (MFFC18_20420).
  5-Formyl-5,6,7,8-tetrahydromethanopterin <=> 5,10-Methenyltetrahydromethanopterin. 5,10-Methenyltetrahydromethanopterin + H2O <=> 5-Formyl-5,6,7,8-tetrahydromethanopterin + H+ (R03464, EC 3.5.4.27). Catalysed by methenyltetrahydromethanopterin cyclohydrolase: mch (MFFC18_17580).
  Acetate <=> Acetyl phosphate. ATP + Acetate <=> ADP + Acetyl phosphate (R00315, EC 2.7.2.1). Catalysed by acetate kinase: ackA (MFFC18_25170).
  Acetate <=> Acetyl-CoA. ATP + Acetate + CoA <=> AMP + Diphosphate + Acetyl-CoA (R00235, EC 6.2.1.1). Catalysed by acetyl-CoA synthetase: acsA (MFFC18_16030), acs_2 (MFFC18_30940).
  Formate + Tetrahydrofolate <=> 10-Formyltetrahydrofolate. Tetrahydrofolate + Formate + ATP <=> ADP + Orthophosphate + 10-Formyltetrahydrofolate (R00943, EC 6.3.4.3). Catalysed by formate--tetrahydrofolate ligase: fhs (MFFC18_10910).
  10-Formyltetrahydrofolate <=> 5,10-Methenyltetrahydrofolate. 5,10-Methenyltetrahydrofolate + H2O <=> 10-Formyltetrahydrofolate + H+ (R01655, EC 3.5.4.9). Catalysed by methylenetetrahydrofolate dehydrogenase (NADP+) / methenyltetrahydrofolate cyclohydrolase: folD (MFFC18_01620).
  5,10-Methenyltetrahydrofolate <=> 5,10-Methylenetetrahydrofolate. 5,10-Methylenetetrahydrofolate + NADP+ <=> 5,10-Methenyltetrahydrofolate + NADPH (R01220, EC 1.5.1.5). Catalysed by methylenetetrahydrofolate/methylenetetrahydromethanopterin dehydrogenase (NADP+): mtdA (MFFC18_24480); methylenetetrahydrofolate dehydrogenase (NADP+) / methenyltetrahydrofolate cyclohydrolase: folD.
  5,10-Methylenetetrahydrofolate <=> 5-Methyltetrahydrofolate. 5-Methyltetrahydrofolate + NAD+ <=> 5,10-Methylenetetrahydrofolate + NADH + H+ (R07168, EC 1.5.1.54). Catalysed by methylenetetrahydrofolate reductase (NADH): metF (MFFC18_50360).
  (2R)-O-Phospho-3-sulfolactate <=> (2R)-3-Sulfolactate. (2R)-O-Phospho-3-sulfolactate + H2O <=> (2R)-3-Sulfolactate + Orthophosphate (R05789, EC 3.1.3.71). Catalysed by 2-phosphosulfolactate phosphatase: comB (MFFC18_03310).
  (2R)-3-Sulfolactate <=> 3-Sulfopyruvate. (2R)-3-Sulfolactate + NAD+ <=> 3-Sulfopyruvate + NADH + H+ (R07136, EC 1.1.1.37). Catalysed by malate dehydrogenase: mdh.
  L-Aspartate <=> 4-Phospho-L-aspartate. ATP + L-Aspartate <=> ADP + 4-Phospho-L-aspartate (R00480, EC 2.7.2.4). Catalysed by aspartate kinase: ask (MFFC18_10890).
  4-Phospho-L-aspartate <=> L-Aspartate 4-semialdehyde. L-Aspartate 4-semialdehyde + Orthophosphate + NADP+ <=> 4-Phospho-L-aspartate + NADPH + H+ (R02291, EC 1.2.1.11). Catalysed by aspartate-semialdehyde dehydrogenase: asd (MFFC18_41920).
  L-Xylulose 5-phosphate <=> L-Ribulose 5-phosphate. L-Ribulose 5-phosphate <=> L-Xylulose 5-phosphate (R03244, EC 5.1.3.22). Catalysed by L-ribulose-5-phosphate 3-epimerase: MFFC18_40440, MFFC18_50610.
  D-Fructose 6-phosphate <=> D-Fructose 1,6-bisphosphate. ATP + D-Fructose 6-phosphate <=> ADP + D-Fructose 1,6-bisphosphate (R00756, EC 2.7.1.11). Catalysed by ATP-dependent phosphofructokinase / diphosphate-dependent phosphofructokinase: pfkA (MFFC18_31120), pfp (MFFC18_32190).
  Oxaloacetate <=> Phosphoenolpyruvate. ATP + Oxaloacetate <=> ADP + Phosphoenolpyruvate + CO2 (R00341, EC 4.1.1.49). Catalysed by phosphoenolpyruvate carboxykinase (ATP): pckA (MFFC18_12020).
  Thiosulfate <=> Tetrathionate. 2 Thiosulfate + 2 Ferricytochrome c <=> Tetrathionate + 2 Ferrocytochrome c (R00029, EC 1.8.2.2). Catalysed by thiosulfate dehydrogenase: MFFC18_15680.
  Acetaldehyde <=> Acetate. Acetaldehyde + NAD+ + H2O <=> Acetate + NADH + H+ (R00710, EC 1.2.1.3). Catalysed by aldehyde dehydrogenase (NAD+): aldA (MFFC18_28880).
  Glycolate <=> Glyoxylate. Glycolate + NAD+ <=> Glyoxylate + NADH + H+ (R00717, EC 1.1.1.29). Catalysed by glycerate dehydrogenase: hprA.
  Pyruvate <=> Phosphoenolpyruvate. ATP + Pyruvate <=> ADP + Phosphoenolpyruvate (R00200, EC 2.7.1.40). Catalysed by pyruvate kinase: pyk (MFFC18_46780).

The pathway described above: Microbial metabolism in diverse environments - Mariniblastus fucicola
KEGG pathway mff01120
Class: Pathway map
